2702.423 (emmamglass/bacterialvaginosis_interactions): Alanine, aspartate and glutamate metabolism
Organism: Gardnerella vaginalis
9 reactions and 13 genes.
The model file names no subsystems; reactions are grouped by the subsystem or pathway that their identifiers have in BiGG, VMH, KEGG or MetaCyc, so a group may be only a fragment of its pathway.
The model names genes by KEGG entries, such as gvg:HMPREF0421_20588. These are probably homologs, not this organism's own genes.

1. ARGSS (rxn27717_c), EC 6.3.4.5
   Citrulline + ATP + L-Aspartate → PPi + AMP + 2 H+ + L-Argininosuccinate  (cytosol)
   Genes: gvg:HMPREF0421_20588

2. 2-(Nomega-L-arginino)succinate arginine-lyase (fumarate-forming) (rxn27716_c), EC 4.3.2.1
   L-Argininosuccinate ⇌ L-Arginine + Fumarate  (cytosol)
   Genes: gvg:HMPREF0421_20589

3. Glutamate-Ammonia Ligase (rxn19836_c), EC 6.3.1.2
   ATP + NH3 + L-Glutamate → L-Glutamine + ADP + Phosphate + H+  (cytosol)
   Genes: gvg:HMPREF0421_20432 or gvg:HMPREF0421_20521

4. GOGAT (rxn27889_c), EC 1.4.1.13
   NADP + 2 L-Glutamate ⇌ NADPH + 2-Oxoglutarate + L-Glutamine + H+  (cytosol)
   Genes: pho:PH0876 or dps:DP0632

5. 2-oxoglutarate-glutamate aminotransferase (rxn30355_c), EC 2.6.1.1
   L-Aspartate + 2-Oxoglutarate ⇌ Oxaloacetate + L-Glutamate  (cytosol)
   Genes: gvg:HMPREF0421_20325

6. Glutamate Dehydrogenase 2 (rxn27887_c), EC 1.4.1.3, 1.4.1.4
   H2O + NADP + L-Glutamate ⇌ NADPH + NH3 + 2-Oxoglutarate + H+  (cytosol)
   Genes: pho:PH0876 or dps:DP0632

7. ALT (rxn38029_c), EC 2.6.1.2
   2-Oxoglutarate + L-Alanine ⇌ Pyruvate + L-Glutamate  (cytosol)
   Genes: gvg:HMPREF0421_20798 or gvg:HMPREF0421_20226

8. Glucosamine--Fructose-6-Phosphate Aminotransferase (Isomerizing) (rxn32371_c), EC 2.6.1.16
   L-Glutamine + D-fructose-6-phosphate ⇌ L-Glutamate + D-Glucosamine phosphate  (cytosol)
   Genes: gvg:HMPREF0421_20924

9. GLUN (rxn30680_c), EC 3.5.1.2, 3.5.1.38, 6.3.5.4
   H2O + L-Glutamine → NH3 + L-Glutamate  (cytosol)
   Genes: gvg:HMPREF0421_20758 or gvg:HMPREF0421_20757 or haxi:HAALTHF_04080n

Genes: gvg:HMPREF0421_20432, gvg:HMPREF0421_20521, gvg:HMPREF0421_20589, gvg:HMPREF0421_20325, pho:PH0876, dps:DP0632, gvg:HMPREF0421_20588, gvg:HMPREF0421_20798, gvg:HMPREF0421_20226, gvg:HMPREF0421_20758, gvg:HMPREF0421_20757, haxi:HAALTHF_04080n, gvg:HMPREF0421_20924